L-leucine degradation I in Pseudomonas putida KT2440
Subsystem of Generated from BioCyc Pathway/Genome Database (SystemsBioinformatics/pub-data), a genome-scale metabolic model of Pseudomonas putida KT2440. It holds 7 reactions and 10 genes.

reaction | equation | compartment | EC | gene rule | PMID
2-oxoisovalerate dehydrogenase | 4-methyl-2-oxopentanoate + an [apo BCAA dehydrogenase E2 protein] N6-lipoyl-L-lysine + H+ → a [apo BCAA dehydrogenase E2 protein] N6-S-[3-methylbutanoyl]dihydrolipoyl-L-lysine + CO2 | CCO-CYTOSOL | 1.2.4.4 | (PP_4401) or (PP_4402) or (PP_4403) or (PP_4404) | -
2KETO-4METHYL-PENTANOATE-DEHYDROG-RXN | 4-methyl-2-oxopentanoate + coenzyme A + NAD+ → isovaleryl-CoA + CO2 + NADH | CCO-CYTOSOL | 1.2.1.25 | (PP_4401) or (PP_4402) or (PP_4403) or (PP_4404) | -
ISOVALERYLCOA-DHLIPOAMIDE-RXN | isovaleryl-CoA + an [apo BCAA dehydrogenase E2 protein] N6-dihydrolipoyl-L-lysine → a [apo BCAA dehydrogenase E2 protein] N6-S-[3-methylbutanoyl]dihydrolipoyl-L-lysine + coenzyme A | CCO-CYTOSOL | 2.3.1.168 | (PP_4401) or (PP_4402) or (PP_4403) or (PP_4404) | -
3-methylbutanoyl-CoA:(acceptor) oxidoreductase | an oxidized electron-transfer flavoprotein + isovaleryl-CoA + H+ → 3-methylcrotonyl-CoA + a reduced electron-transfer flavoprotein | CCO-CYTOSOL | 1.3.8.4 | PP_4064 | -
3-Methylcrotonoyl-CoA:carbon-dioxide ligase (ADP-forming) | 3-methylcrotonyl-CoA + hydrogencarbonate + ATP → 3-methylglutaconyl-CoA + phosphate + ADP + H+ | CCO-CYTOSOL | 6.4.1.4 | (PP_4065) or (PP_4067) | -
(S)-3-Hydroxy-3-methylglutaryl-CoA hydro-lyase | 3-methylglutaconyl-CoA + H2O → (S)-3-hydroxy-3-methylglutaryl-CoA | CCO-CYTOSOL | 4.2.1.18 | PP_4066 | -
(S)-3-Hydroxy-3-methylglutaryl-CoA acetoacetate-lyase | (S)-3-hydroxy-3-methylglutaryl-CoA → acetoacetate + acetyl-CoA | CCO-CYTOSOL | 4.1.3.4 | (PP_3394) or (PP_3540) | -

Genes: PP_4401, PP_4402, PP_4403, PP_4404, PP_4065, PP_4067, PP_4066, PP_4064, PP_3394, PP_3540